# Biosynthesis of secondary metabolites - Salmonella enterica subsp. enterica serovar Bovismorbificans (part 1 of 3)
KEGG pathway senb01110
Organism: Salmonella enterica subsp. enterica serovar Bovismorbificans (Prokaryotes > Bacteria > Enterobacteria > Salmonella)
Projected from a reference pathway through KEGG orthologs, so not all of it need apply to this organism.
Class: Pathway map

Heme biosynthesis, plants and bacteria, glutamate => heme (module M00121, complete in this genome):
1) L-Glutamate <=> L-Glutamyl-tRNA(Glu). tRNA(Glu) + L-Glutamate + ATP <=> L-Glutamyl-tRNA(Glu) + Diphosphate + AMP (R05578, EC 6.1.1.17). Catalysed by glutamyl-tRNA synthetase: gltX (BN855_25020).
2) L-Glutamyl-tRNA(Glu) <=> (S)-4-Amino-5-oxopentanoate. L-Glutamyl-tRNA(Glu) + NADPH + H+ <=> (S)-4-Amino-5-oxopentanoate + tRNA(Glu) + NADP+ (R04109, EC 1.2.1.70). Catalysed by glutamyl-tRNA reductase: hemA (BN855_18310).
3) (S)-4-Amino-5-oxopentanoate <=> 5-Aminolevulinate. 5-Aminolevulinate <=> (S)-4-Amino-5-oxopentanoate (R02272, EC 5.4.3.8). Catalysed by glutamate-1-semialdehyde 2,1-aminomutase: hemL (BN855_2180).
4) 5-Aminolevulinate <=> Porphobilinogen. 2 5-Aminolevulinate <=> Porphobilinogen + 2 H2O (R00036, EC 4.2.1.24). Catalysed by porphobilinogen synthase: hemB (BN855_3640).
5) Porphobilinogen <=> Hydroxymethylbilane. 4 Porphobilinogen + H2O <=> Hydroxymethylbilane + 4 Ammonia (R00084, EC 2.5.1.61). Catalysed by hydroxymethylbilane synthase: hemC (BN855_40120).
6) Hydroxymethylbilane <=> Uroporphyrinogen III. Hydroxymethylbilane <=> Uroporphyrinogen III + H2O (R03165, EC 4.2.1.75). Catalysed by uroporphyrinogen-III synthase: hemD (BN855_40110).
7) Uroporphyrinogen III <=> Coproporphyrinogen III. Uroporphyrinogen III <=> Coproporphyrinogen III + 4 CO2 (R03197, EC 4.1.1.37). Catalysed by uroporphyrinogen decarboxylase: hemE (BN855_42330).
8) Coproporphyrinogen III <=> Protoporphyrinogen IX. Coproporphyrinogen III + Oxygen <=> Protoporphyrinogen IX + 2 CO2 + 2 H2O (R03220, EC 1.3.3.3). Catalysed by coproporphyrinogen III oxidase: hemF (BN855_25370). Alternatively: Coproporphyrinogen III + 2 S-Adenosyl-L-methionine <=> Protoporphyrinogen IX + 2 CO2 + 2 L-Methionine + 2 5'-Deoxyadenosine (R06895, EC 1.3.98.3). Catalysed by oxygen-independent coproporphyrinogen III oxidase: BN855_40700, hemN (BN855_40770).
9) Protoporphyrinogen IX <=> Protoporphyrin. Protoporphyrinogen IX + 3 Quinone <=> Protoporphyrin + 3 Hydroquinone (R09489, EC 1.3.5.3). Catalysed by menaquinone-dependent protoporphyrinogen oxidase: hemG (BN855_40580).
10) Protoporphyrin <=> Heme. Protoporphyrin + Fe2+ <=> Heme + 2 H+ (R00310, EC 4.98.1.1). Catalysed by protoporphyrin/coproporphyrin ferrochelatase: hemH (BN855_4890).

Valine/isoleucine biosynthesis, pyruvate => valine / 2-oxobutanoate => isoleucine (module M00019, complete in this genome):
1) Pyruvate <=> (S)-2-Acetolactate. (S)-2-Acetolactate + CO2 <=> 2 Pyruvate (R00226, EC 2.2.1.6). Catalysed by acetolactate synthase I/II/III large subunit: ilvB (BN855_1220), ilvB2 (BN855_38880), ilvG (BN855_39800); acetolactate synthase I/III small subunit: ilvH (BN855_1230), ilvN (BN855_38870); acetolactate synthase II small subunit: ilvM (BN855_39810).
2) (S)-2-Acetolactate <=> 3-Hydroxy-3-methyl-2-oxobutanoic acid (R05071, EC 1.1.1.86). Catalysed by ketol-acid reductoisomerase: ilvC (BN855_39880).
3) 3-Hydroxy-3-methyl-2-oxobutanoic acid <=> (R)-2,3-Dihydroxy-3-methylbutanoate. (R)-2,3-Dihydroxy-3-methylbutanoate + NADP+ <=> 3-Hydroxy-3-methyl-2-oxobutanoic acid + NADPH + H+ (R04440, EC 1.1.1.86). Catalysed by ketol-acid reductoisomerase: ilvC.
- Alternative to steps 2-3: (S)-2-Acetolactate => (R)-2,3-Dihydroxy-3-methylbutanoate. (R)-2,3-Dihydroxy-3-methylbutanoate + NADP+ <=> (S)-2-Acetolactate + NADPH + H+ (R04439, EC 1.1.1.86). Catalysed by ketol-acid reductoisomerase: ilvC.
4) (R)-2,3-Dihydroxy-3-methylbutanoate <=> 3-Methyl-2-oxobutanoic acid. (R)-2,3-Dihydroxy-3-methylbutanoate <=> 3-Methyl-2-oxobutanoic acid + H2O (R04441, EC 4.2.1.9). Catalysed by dihydroxy-acid dehydratase: BN855_36040, ilvD (BN855_39830).
5) 3-Methyl-2-oxobutanoic acid <=> L-Valine. L-Valine + 2-Oxoglutarate <=> 3-Methyl-2-oxobutanoic acid + L-Glutamate (R01214, EC 2.6.1.42). Catalysed by branched-chain amino acid aminotransferase: BN855_39820.
6) New starting compound: 2-Oxobutanoate <=> (S)-2-Aceto-2-hydroxybutanoate. Pyruvate + 2-Oxobutanoate <=> (S)-2-Aceto-2-hydroxybutanoate + CO2 (R08648, EC 2.2.1.6). Catalysed by acetolactate synthase I/II/III large subunit: ilvB, ilvB2, ilvG; acetolactate synthase I/III small subunit: ilvH, ilvN; acetolactate synthase II small subunit: ilvM.
7) (S)-2-Aceto-2-hydroxybutanoate <=> (R)-3-Hydroxy-3-methyl-2-oxopentanoate (R05069, EC 1.1.1.86). Catalysed by ketol-acid reductoisomerase: ilvC.
8) (R)-3-Hydroxy-3-methyl-2-oxopentanoate <=> (R)-2,3-Dihydroxy-3-methylpentanoate. (R)-2,3-Dihydroxy-3-methylpentanoate + NADP+ <=> (R)-3-Hydroxy-3-methyl-2-oxopentanoate + NADPH + H+ (R05068, EC 1.1.1.86). Catalysed by ketol-acid reductoisomerase: ilvC.
9) (R)-2,3-Dihydroxy-3-methylpentanoate <=> (S)-3-Methyl-2-oxopentanoic acid. (R)-2,3-Dihydroxy-3-methylpentanoate <=> (S)-3-Methyl-2-oxopentanoic acid + H2O (R05070, EC 4.2.1.9). Catalysed by dihydroxy-acid dehydratase: BN855_36040, ilvD.
10) (S)-3-Methyl-2-oxopentanoic acid <=> L-Isoleucine. L-Isoleucine + 2-Oxoglutarate <=> (S)-3-Methyl-2-oxopentanoic acid + L-Glutamate (R02199, EC 2.6.1.42). Catalysed by branched-chain amino acid aminotransferase: BN855_39820.

Histidine biosynthesis, PRPP => histidine (module M00026, complete in this genome):
1) 5-Phospho-alpha-D-ribose 1-diphosphate <=> 1-(5-Phospho-D-ribosyl)-ATP. 1-(5-Phospho-D-ribosyl)-ATP + Diphosphate <=> ATP + 5-Phospho-alpha-D-ribose 1-diphosphate (R01071, EC 2.4.2.17). Catalysed by ATP phosphoribosyltransferase: hisG (BN855_21570).
2) 1-(5-Phospho-D-ribosyl)-ATP <=> Phosphoribosyl-AMP. 1-(5-Phospho-D-ribosyl)-ATP + H2O <=> Phosphoribosyl-AMP + Diphosphate (R04035, EC 3.6.1.31). Catalysed by phosphoribosyl-AMP cyclohydrolase / phosphoribosyl-ATP pyrophosphohydrolase: BN855_21640.
3) Phosphoribosyl-AMP <=> 5-(5-Phospho-D-ribosylaminoformimino)-1-(5-phosphoribosyl)-imidazole-4-carboxamide. Phosphoribosyl-AMP + H2O <=> 5-(5-Phospho-D-ribosylaminoformimino)-1-(5-phosphoribosyl)-imidazole-4-carboxamide (R04037, EC 3.5.4.19). Catalysed by phosphoribosyl-AMP cyclohydrolase / phosphoribosyl-ATP pyrophosphohydrolase: BN855_21640.
4) 5-(5-Phospho-D-ribosylaminoformimino)-1-(5-phosphoribosyl)-imidazole-4-carboxamide <=> N-(5'-Phospho-D-1'-ribulosylformimino)-5-amino-1-(5''-phospho-D-ribosyl)-4-imidazolecarboxamide (R04640, EC 5.3.1.16). Catalysed by phosphoribosylformimino-5-aminoimidazole carboxamide ribotide isomerase: hisA (BN855_21620).
5) N-(5'-Phospho-D-1'-ribulosylformimino)-5-amino-1-(5''-phospho-D-ribosyl)-4-imidazolecarboxamide <=> D-erythro-1-(Imidazol-4-yl)glycerol 3-phosphate. N-(5'-Phospho-D-1'-ribulosylformimino)-5-amino-1-(5''-phospho-D-ribosyl)-4-imidazolecarboxamide + L-Glutamine <=> D-erythro-1-(Imidazol-4-yl)glycerol 3-phosphate + 1-(5'-Phosphoribosyl)-5-amino-4-imidazolecarboxamide + L-Glutamate (R04558, EC 4.3.2.10). Catalysed by imidazole glycerol-phosphate synthase subunit HisF: BN855_21630; imidazole glycerol-phosphate synthase subunit HisH: hisH (BN855_21610).
6) D-erythro-1-(Imidazol-4-yl)glycerol 3-phosphate <=> 3-(Imidazol-4-yl)-2-oxopropyl phosphate. D-erythro-1-(Imidazol-4-yl)glycerol 3-phosphate <=> 3-(Imidazol-4-yl)-2-oxopropyl phosphate + H2O (R03457, EC 4.2.1.19). Catalysed by imidazoleglycerol-phosphate dehydratase / histidinol-phosphatase: hisB (BN855_21600).
7) 3-(Imidazol-4-yl)-2-oxopropyl phosphate <=> L-Histidinol phosphate. L-Histidinol phosphate + 2-Oxoglutarate <=> 3-(Imidazol-4-yl)-2-oxopropyl phosphate + L-Glutamate (R03243, EC 2.6.1.9). Catalysed by histidinol-phosphate aminotransferase: hisC (BN855_21590).
8) L-Histidinol phosphate <=> L-Histidinol. L-Histidinol phosphate + H2O <=> L-Histidinol + Orthophosphate (R03013, EC 3.1.3.15). Catalysed by imidazoleglycerol-phosphate dehydratase / histidinol-phosphatase: hisB.
9) L-Histidinol <=> L-Histidinal. L-Histidinol + NAD+ <=> L-Histidinal + NADH + H+ (R03012, EC 1.1.1.23). Catalysed by histidinol dehydrogenase: hisD (BN855_21580).
10) L-Histidinal <=> L-Histidine. L-Histidinal + H2O + NAD+ <=> L-Histidine + NADH + H+ (R01163, EC 1.1.1.23). Catalysed by histidinol dehydrogenase: hisD.

Riboflavin biosynthesis, plants and bacteria, GTP => riboflavin/FMN/FAD (module M00125, complete in this genome):
1) GTP <=> 2,5-Diamino-6-(5-phospho-D-ribosylamino)pyrimidin-4(3H)-one. GTP + 4 H2O <=> Formate + 2,5-Diamino-6-(5-phospho-D-ribosylamino)pyrimidin-4(3H)-one + 2 Orthophosphate (R00425, EC 3.5.4.25). Catalysed by GTP cyclohydrolase II: ribA (BN855_17630).
2) 2,5-Diamino-6-(5-phospho-D-ribosylamino)pyrimidin-4(3H)-one <=> 5-Amino-6-(5'-phosphoribosylamino)uracil. 2,5-Diamino-6-(5-phospho-D-ribosylamino)pyrimidin-4(3H)-one + H2O <=> 5-Amino-6-(5'-phosphoribosylamino)uracil + Ammonia (R03459, EC 3.5.4.26). Catalysed by diaminohydroxyphosphoribosylaminopyrimidine deaminase / 5-amino-6-(5-phosphoribosylamino)uracil reductase: ribD (BN855_4130).
3) 5-Amino-6-(5'-phosphoribosylamino)uracil <=> 5-Amino-6-(5'-phospho-D-ribitylamino)uracil. 5-Amino-6-(5'-phospho-D-ribitylamino)uracil + NADP+ <=> 5-Amino-6-(5'-phosphoribosylamino)uracil + NADPH + H+ (R03458, EC 1.1.1.193). Catalysed by diaminohydroxyphosphoribosylaminopyrimidine deaminase / 5-amino-6-(5-phosphoribosylamino)uracil reductase: ribD.
4) 5-Amino-6-(5'-phospho-D-ribitylamino)uracil <=> 5-Amino-6-(1-D-ribitylamino)uracil. 5-Amino-6-(5'-phospho-D-ribitylamino)uracil + H2O <=> 5-Amino-6-(1-D-ribitylamino)uracil + Orthophosphate (R07280, EC 3.1.3.104). Catalysed by FMN hydrolase / 5-amino-6-(5-phospho-D-ribitylamino)uracil phosphatase: BN855_8480; FMN hydrolase / 5-amino-6-(5-phospho-D-ribitylamino)uracil phosphatase: BN855_40210.
5) New starting compound: D-Ribulose 5-phosphate <=> L-3,4-Dihydroxybutan-2-one 4-phosphate. D-Ribulose 5-phosphate <=> L-3,4-Dihydroxybutan-2-one 4-phosphate + Formate (R07281, EC 4.1.99.12). Catalysed by 3,4-dihydroxy 2-butanone 4-phosphate synthase: ribB (BN855_32750).
6) 5-Amino-6-(1-D-ribitylamino)uracil + L-3,4-Dihydroxybutan-2-one 4-phosphate <=> 6,7-Dimethyl-8-(D-ribityl)lumazine. 5-Amino-6-(1-D-ribitylamino)uracil + L-3,4-Dihydroxybutan-2-one 4-phosphate <=> 6,7-Dimethyl-8-(D-ribityl)lumazine + 2 H2O + Orthophosphate (R04457, EC 2.5.1.78). Catalysed by 6,7-dimethyl-8-ribityllumazine synthase: ribH (BN855_4140).
7) 6,7-Dimethyl-8-(D-ribityl)lumazine <=> Riboflavin. 2 6,7-Dimethyl-8-(D-ribityl)lumazine <=> Riboflavin + 5-Amino-6-(1-D-ribitylamino)uracil (R00066, EC 2.5.1.9). Catalysed by riboflavin synthase: ribE (BN855_14630).
8) Riboflavin <=> FMN. ATP + Riboflavin <=> ADP + FMN (R00549, EC 2.7.1.26). Catalysed by riboflavin kinase / FMN adenylyltransferase: ribF (BN855_470).
9) FMN <=> FAD. ATP + FMN <=> Diphosphate + FAD (R00161, EC 2.7.7.2). Catalysed by riboflavin kinase / FMN adenylyltransferase: ribF.

Menaquinone biosynthesis, chorismate (+ polyprenyl-PP) => menaquinol (module M00116, complete in this genome):
1) Chorismate <=> Isochorismate (R01717, EC 5.4.4.2). Catalysed by isochorismate synthase: BN855_5870; menaquinone-specific isochorismate synthase: BN855_23910.
2) Isochorismate <=> 2-Succinyl-5-enolpyruvyl-6-hydroxy-3-cyclohexene-1-carboxylate. Isochorismate + 2-Oxoglutarate <=> 2-Succinyl-5-enolpyruvyl-6-hydroxy-3-cyclohexene-1-carboxylate + CO2 (R08165, EC 2.2.1.9). Catalysed by 2-succinyl-5-enolpyruvyl-6-hydroxy-3-cyclohexene-1-carboxylate synthase: menD (BN855_23900).
3) 2-Succinyl-5-enolpyruvyl-6-hydroxy-3-cyclohexene-1-carboxylate <=> (1R,6R)-6-Hydroxy-2-succinylcyclohexa-2,4-diene-1-carboxylate. 2-Succinyl-5-enolpyruvyl-6-hydroxy-3-cyclohexene-1-carboxylate <=> (1R,6R)-6-Hydroxy-2-succinylcyclohexa-2,4-diene-1-carboxylate + Pyruvate (R08166, EC 4.2.99.20). Catalysed by 2-succinyl-6-hydroxy-2,4-cyclohexadiene-1-carboxylate synthase: BN855_23890.
4) (1R,6R)-6-Hydroxy-2-succinylcyclohexa-2,4-diene-1-carboxylate <=> 2-Succinylbenzoate. 2-Succinylbenzoate + H2O <=> (1R,6R)-6-Hydroxy-2-succinylcyclohexa-2,4-diene-1-carboxylate (R04031, EC 4.2.1.113). Catalysed by o-succinylbenzoate synthase: menC (BN855_23870).
5) 2-Succinylbenzoate <=> 2-Succinylbenzoyl-CoA. ATP + 2-Succinylbenzoate + CoA <=> AMP + Diphosphate + 2-Succinylbenzoyl-CoA (R04030, EC 6.2.1.26). Catalysed by o-succinylbenzoate---CoA ligase: BN855_23860.
6) 2-Succinylbenzoyl-CoA <=> 1,4-Dihydroxy-2-naphthoyl-CoA. 2-Succinylbenzoyl-CoA <=> 1,4-Dihydroxy-2-naphthoyl-CoA + H2O (R07263, EC 4.1.3.36). Catalysed by naphthoate synthase: BN855_23880.
7) 1,4-Dihydroxy-2-naphthoyl-CoA <=> 1,4-Dihydroxy-2-naphthoate. 1,4-Dihydroxy-2-naphthoyl-CoA + H2O <=> 1,4-Dihydroxy-2-naphthoate + CoA (R07262, EC 3.1.2.28). Catalysed by 1,4-dihydroxy-2-naphthoyl-CoA hydrolase: BN855_14030.
8) 1,4-Dihydroxy-2-naphthoate + all-trans-Polyprenyl diphosphate <=> Demethylmenaquinol. all-trans-Polyprenyl diphosphate + 1,4-Dihydroxy-2-naphthoate <=> Demethylmenaquinol + Diphosphate + CO2 (R10757, EC 2.5.1.74). Catalysed by 1,4-dihydroxy-2-naphthoate polyprenyltransferase: menA (BN855_41670).
9) Demethylmenaquinol <=> Menaquinol. Demethylmenaquinol + S-Adenosyl-L-methionine <=> Menaquinol + S-Adenosyl-L-homocysteine (R09736, EC 2.1.1.163). Catalysed by demethylmenaquinone methyltransferase / 2-methoxy-6-polyprenyl-1,4-benzoquinol methylase: BN855_40420.

Ubiquinone biosynthesis, prokaryotes, chorismate (+ polyprenyl-PP) => ubiquinol (module M00117, complete in this genome):
1) Chorismate <=> 4-Hydroxybenzoate. 4-Hydroxybenzoate + Pyruvate <=> Chorismate (R01302, EC 4.1.3.40). Catalysed by chorismate lyase: BN855_43020.
2) 4-Hydroxybenzoate + all-trans-Polyprenyl diphosphate <=> 4-Hydroxy-3-polyprenylbenzoate. all-trans-Polyprenyl diphosphate + 4-Hydroxybenzoate <=> 4-Hydroxy-3-polyprenylbenzoate + Diphosphate (R05000, EC 2.5.1.39). Catalysed by 4-hydroxybenzoate polyprenyltransferase: BN855_43030.
3) 4-Hydroxy-3-polyprenylbenzoate <=> 2-Polyprenylphenol. 2-Polyprenylphenol + CO2 <=> 4-Hydroxy-3-polyprenylbenzoate (R04985, EC 4.1.1.98). Catalysed by 4-hydroxy-3-polyprenylbenzoate decarboxylase: ubiD (BN855_40500); flavin prenyltransferase: BN855_24420, BN855_29640.
4) 2-Polyprenylphenol <=> 2-Polyprenyl-6-hydroxyphenol. 2-Polyprenylphenol + NADPH + H+ + Oxygen <=> 2-Polyprenyl-6-hydroxyphenol + NADP+ + H2O (R08768, EC 1.14.13.240). Catalysed by 2-polyprenylphenol 6-hydroxylase: BN855_31230.
5) 2-Polyprenyl-6-hydroxyphenol <=> 2-Polyprenyl-6-methoxyphenol. 2-Polyprenyl-6-hydroxyphenol + S-Adenosyl-L-methionine <=> 2-Polyprenyl-6-methoxyphenol + S-Adenosyl-L-homocysteine (R08769, EC 2.1.1.222). Catalysed by 2-polyprenyl-6-hydroxyphenyl methylase / 3-demethylubiquinone-9 3-methyltransferase: BN855_23570.
6) 2-Polyprenyl-6-methoxyphenol <=> 2-Methoxy-6-all-trans-polyprenyl-1,4-benzoquinol. 2-Polyprenyl-6-methoxyphenol + Oxygen <=> 2-Methoxy-6-all-trans-polyprenyl-1,4-benzoquinol + H2O (R12658, EC 1.14.13.-). Catalysed by 2-octaprenyl-6-methoxyphenol hydroxylase: BN855_31240.
7) 2-Methoxy-6-all-trans-polyprenyl-1,4-benzoquinol <=> 5-Methoxy-2-methyl-3-(all-trans-polyprenyl)benzene-1,4-diol. S-Adenosyl-L-methionine + 2-Methoxy-6-all-trans-polyprenyl-1,4-benzoquinol <=> S-Adenosyl-L-homocysteine + 5-Methoxy-2-methyl-3-(all-trans-polyprenyl)benzene-1,4-diol (R09737, EC 2.1.1.201). Catalysed by demethylmenaquinone methyltransferase / 2-methoxy-6-polyprenyl-1,4-benzoquinol methylase: BN855_40420.
8) 5-Methoxy-2-methyl-3-(all-trans-polyprenyl)benzene-1,4-diol <=> 3-Demethylubiquinol. 5-Methoxy-2-methyl-3-(all-trans-polyprenyl)benzene-1,4-diol + Reduced acceptor + Oxygen <=> 3-Demethylubiquinol + Acceptor + H2O (R12067, EC 1.14.99.60). Catalysed by 3-demethoxyubiquinol 3-hydroxylase: BN855_6640.
9) 3-Demethylubiquinol <=> Ubiquinol. S-Adenosyl-L-methionine + 3-Demethylubiquinol <=> S-Adenosyl-L-homocysteine + Ubiquinol (R12657, EC 2.1.1.64). Catalysed by 2-polyprenyl-6-hydroxyphenyl methylase / 3-demethylubiquinone-9 3-methyltransferase: BN855_23570.

C5 isoprenoid biosynthesis, non-mevalonate pathway (module M00096, complete in this genome):
1) D-Glyceraldehyde 3-phosphate + Pyruvate <=> 1-Deoxy-D-xylulose 5-phosphate. Pyruvate + D-Glyceraldehyde 3-phosphate <=> 1-Deoxy-D-xylulose 5-phosphate + CO2 (R05636, EC 2.2.1.7). Catalysed by 1-deoxy-D-xylulose-5-phosphate synthase: dxs (BN855_4190).
2) 1-Deoxy-D-xylulose 5-phosphate <=> 2-C-Methyl-D-erythritol 4-phosphate. 2-C-Methyl-D-erythritol 4-phosphate + NADP+ <=> 1-Deoxy-D-xylulose 5-phosphate + NADPH + H+ (R05688, EC 1.1.1.267). Catalysed by 1-deoxy-D-xylulose-5-phosphate reductoisomerase: dxr (BN855_2360).
3) 2-C-Methyl-D-erythritol 4-phosphate <=> 4-(Cytidine 5'-diphospho)-2-C-methyl-D-erythritol. 2-C-Methyl-D-erythritol 4-phosphate + CTP <=> 4-(Cytidine 5'-diphospho)-2-C-methyl-D-erythritol + Diphosphate (R05633, EC 2.7.7.60). Catalysed by 2-C-methyl-D-erythritol 4-phosphate cytidylyltransferase: ygbP (BN855_29740).
4) 4-(Cytidine 5'-diphospho)-2-C-methyl-D-erythritol <=> 2-Phospho-4-(cytidine 5'-diphospho)-2-C-methyl-D-erythritol. 4-(Cytidine 5'-diphospho)-2-C-methyl-D-erythritol + ATP <=> 2-Phospho-4-(cytidine 5'-diphospho)-2-C-methyl-D-erythritol + ADP (R05634, EC 2.7.1.148). Catalysed by 4-diphosphocytidyl-2-C-methyl-D-erythritol kinase: BN855_18330.
5) 2-Phospho-4-(cytidine 5'-diphospho)-2-C-methyl-D-erythritol <=> 2-C-Methyl-D-erythritol 2,4-cyclodiphosphate. 2-Phospho-4-(cytidine 5'-diphospho)-2-C-methyl-D-erythritol <=> 2-C-Methyl-D-erythritol 2,4-cyclodiphosphate + CMP (R05637, EC 4.6.1.12). Catalysed by 2-C-methyl-D-erythritol 2,4-cyclodiphosphate synthase: ispF (BN855_29730).
6) 2-C-Methyl-D-erythritol 2,4-cyclodiphosphate <=> 1-Hydroxy-2-methyl-2-butenyl 4-diphosphate. 2-C-Methyl-D-erythritol 2,4-cyclodiphosphate + 2 Reduced ferredoxin <=> 1-Hydroxy-2-methyl-2-butenyl 4-diphosphate + H2O + 2 Oxidized ferredoxin (R08689, EC 1.17.7.1). Catalysed by (E)-4-hydroxy-3-methylbut-2-enyl-diphosphate synthase: gcpE (BN855_26090). Alternatively: 1-Hydroxy-2-methyl-2-butenyl 4-diphosphate + H2O + Oxidized flavodoxin <=> 2-C-Methyl-D-erythritol 2,4-cyclodiphosphate + Reduced flavodoxin (R10859, EC 1.17.7.3). Catalysed by (E)-4-hydroxy-3-methylbut-2-enyl-diphosphate synthase: gcpE.
7) 1-Hydroxy-2-methyl-2-butenyl 4-diphosphate <=> Isopentenyl diphosphate. 1-Hydroxy-2-methyl-2-butenyl 4-diphosphate + 2 Reduced ferredoxin + 2 H+ <=> Isopentenyl diphosphate + 2 Oxidized ferredoxin + H2O (R05884, EC 1.17.7.4). Catalysed by 4-hydroxy-3-methylbut-2-en-1-yl diphosphate reductase: ispH (BN855_510).
8) Isopentenyl diphosphate <=> Dimethylallyl diphosphate (R01123, EC 5.3.3.2). Catalysed by isopentenyl-diphosphate Delta-isomerase: idi (BN855_31030).

Siroheme biosynthesis, glutamyl-tRNA => siroheme (module M00846, complete in this genome):
1) L-Glutamyl-tRNA(Glu) <=> (S)-4-Amino-5-oxopentanoate. Reaction R04109 (hemA), as in step 2 of module M00121.
2) (S)-4-Amino-5-oxopentanoate <=> 5-Aminolevulinate. Reaction R02272 (hemL), as in step 3 of module M00121.
3) 5-Aminolevulinate <=> Porphobilinogen. Reaction R00036 (hemB), as in step 4 of module M00121.
4) Porphobilinogen <=> Hydroxymethylbilane. Reaction R00084 (hemC), as in step 5 of module M00121.
5) Hydroxymethylbilane <=> Uroporphyrinogen III. Reaction R03165 (hemD), as in step 6 of module M00121.
6) Uroporphyrinogen III <=> Precorrin 2. 2 S-Adenosyl-L-methionine + Uroporphyrinogen III <=> 2 S-Adenosyl-L-homocysteine + Precorrin 2 (R03194, EC 2.1.1.107). Catalysed by uroporphyrin-III C-methyltransferase / precorrin-2 dehydrogenase / sirohydrochlorin ferrochelatase: cysG (BN855_35560); uroporphyrin-III C-methyltransferase: BN855_40100.
7) Precorrin 2 <=> Sirohydrochlorin. Precorrin 2 + NAD+ <=> Sirohydrochlorin + NADH + H+ (R03947, EC 1.3.1.76). Catalysed by uroporphyrin-III C-methyltransferase / precorrin-2 dehydrogenase / sirohydrochlorin ferrochelatase: cysG.
8) Sirohydrochlorin <=> Siroheme. Siroheme + 2 H+ <=> Fe2+ + Sirohydrochlorin (R02864, EC 4.99.1.4). Catalysed by uroporphyrin-III C-methyltransferase / precorrin-2 dehydrogenase / sirohydrochlorin ferrochelatase: cysG.

Ubiquinone biosynthesis, O2-independent, prokaryotes, chorismate (+ polyprenyl-PP) => ubiquinol (module M00989, complete in this genome):
1) Chorismate <=> 4-Hydroxybenzoate. Reaction R01302 (BN855_43020), as in step 1 of module M00117.
2) 4-Hydroxybenzoate + all-trans-Polyprenyl diphosphate <=> 4-Hydroxy-3-polyprenylbenzoate. Reaction R05000 (BN855_43030), as in step 2 of module M00117.
3) 4-Hydroxy-3-polyprenylbenzoate <=> 2-Polyprenylphenol. Reaction R04985 (ubiD, BN855_24420, BN855_29640), as in step 3 of module M00117.
4) 2-Polyprenylphenol <=> 2-Polyprenyl-6-hydroxyphenol. 2-Polyprenylphenol + Prephenate + Acceptor <=> 2-Polyprenyl-6-hydroxyphenol + Phenylpyruvate + CO2 + Reduced acceptor (R13439, EC 1.97.1.15). Catalysed by 2-(all-trans-polyprenyl)phenol 6-hydroxylase (prephenate) UbiU: BN855_33550; 2-(all-trans-polyprenyl)phenol 6-hydroxylase (prephenate) UbiV: BN855_33560.
5) 2-Polyprenyl-6-hydroxyphenol <=> 2-Polyprenyl-6-methoxyphenol. Reaction R08769 (BN855_23570), as in step 5 of module M00117.
6) 2-Polyprenyl-6-methoxyphenol <=> 2-Methoxy-6-all-trans-polyprenyl-1,4-benzoquinol. 2-Polyprenyl-6-methoxyphenol + Prephenate + Acceptor <=> 2-Methoxy-6-all-trans-polyprenyl-1,4-benzoquinol + Phenylpyruvate + CO2 + Reduced acceptor (R13440, EC 1.97.1.15). Catalysed by 2-(all-trans-polyprenyl)phenol 6-hydroxylase (prephenate) UbiU: BN855_33550; 2-(all-trans-polyprenyl)phenol 6-hydroxylase (prephenate) UbiV: BN855_33560.
7) 2-Methoxy-6-all-trans-polyprenyl-1,4-benzoquinol <=> 5-Methoxy-2-methyl-3-(all-trans-polyprenyl)benzene-1,4-diol. Reaction R09737 (BN855_40420), as in step 7 of module M00117.
8) 5-Methoxy-2-methyl-3-(all-trans-polyprenyl)benzene-1,4-diol <=> 3-Demethylubiquinol. 5-Methoxy-2-methyl-3-(all-trans-polyprenyl)benzene-1,4-diol + Prephenate + Acceptor <=> 3-Demethylubiquinol + Phenylpyruvate + CO2 + Reduced acceptor (R13441, EC 1.97.1.15). Catalysed by 2-(all-trans-polyprenyl)phenol 6-hydroxylase (prephenate) UbiU: BN855_33550; 2-(all-trans-polyprenyl)phenol 6-hydroxylase (prephenate) UbiV: BN855_33560.
9) 3-Demethylubiquinol <=> Ubiquinol. Reaction R12657 (BN855_23570), as in step 9 of module M00117.

Shikimate pathway, phosphoenolpyruvate + erythrose-4P => chorismate (module M00022, complete in this genome):
1) Phosphoenolpyruvate + D-Erythrose 4-phosphate <=> 2-Dehydro-3-deoxy-D-arabino-heptonate 7-phosphate. Phosphoenolpyruvate + D-Erythrose 4-phosphate + H2O <=> 2-Dehydro-3-deoxy-D-arabino-heptonate 7-phosphate + Orthophosphate (R01826, EC 2.5.1.54). Catalysed by 3-deoxy-7-phosphoheptulonate synthase: aroH (BN855_13830), aroF (BN855_27630), aroG (BN855_7320).
2) 2-Dehydro-3-deoxy-D-arabino-heptonate 7-phosphate <=> 3-Dehydroquinate. 2-Dehydro-3-deoxy-D-arabino-heptonate 7-phosphate <=> 3-Dehydroquinate + Orthophosphate (R03083, EC 4.2.3.4). Catalysed by 3-dehydroquinate synthase: aroB (BN855_35640).
3) 3-Dehydroquinate <=> 3-Dehydroshikimate. 3-Dehydroquinate <=> 3-Dehydroshikimate + H2O (R03084, EC 4.2.1.10). Catalysed by 3-dehydroquinate dehydratase I: aroD (BN855_13960).
4) 3-Dehydroshikimate <=> Shikimate. Shikimate + NADP+ <=> 3-Dehydroshikimate + NADPH + H+ (R02413, EC 1.1.1.25, 1.1.1.282). Catalysed by shikimate dehydrogenase: aroE (BN855_34780), BN855_39450; quinate/shikimate dehydrogenase: BN855_13970.
5) Shikimate <=> Shikimate 3-phosphate. ATP + Shikimate <=> ADP + Shikimate 3-phosphate (R02412, EC 2.7.1.71). Catalysed by shikimate kinase: aroK (BN855_35650), aroL (BN855_3830).
6) Shikimate 3-phosphate <=> 5-O-(1-Carboxyvinyl)-3-phosphoshikimate. Phosphoenolpyruvate + Shikimate 3-phosphate <=> Orthophosphate + 5-O-(1-Carboxyvinyl)-3-phosphoshikimate (R03460, EC 2.5.1.19). Catalysed by 3-phosphoshikimate 1-carboxyvinyltransferase: aroA (BN855_9180).
7) 5-O-(1-Carboxyvinyl)-3-phosphoshikimate <=> Chorismate. 5-O-(1-Carboxyvinyl)-3-phosphoshikimate <=> Chorismate + Orthophosphate (R01714, EC 4.2.3.5). Catalysed by chorismate synthase: BN855_24700.

Tryptophan biosynthesis, chorismate => tryptophan (module M00023, complete in this genome):
1) Chorismate <=> Anthranilate. Chorismate + Ammonia <=> Anthranilate + Pyruvate + H2O (R00985, EC 4.1.3.27). Catalysed by anthranilate synthase component I: trpE (BN855_17760); anthranilate synthase/phosphoribosyltransferase: BN855_17770. Alternatively: Chorismate + L-Glutamine <=> Anthranilate + Pyruvate + L-Glutamate (R00986, EC 4.1.3.27). Catalysed by anthranilate synthase component I: trpE; anthranilate synthase/phosphoribosyltransferase: BN855_17770.
2) Anthranilate <=> N-(5-Phospho-D-ribosyl)anthranilate. N-(5-Phospho-D-ribosyl)anthranilate + Diphosphate <=> Anthranilate + 5-Phospho-alpha-D-ribose 1-diphosphate (R01073, EC 2.4.2.18). Catalysed by anthranilate synthase/phosphoribosyltransferase: BN855_17770.
3) N-(5-Phospho-D-ribosyl)anthranilate <=> 1-(2-Carboxyphenylamino)-1-deoxy-D-ribulose 5-phosphate (R03509, EC 5.3.1.24). Catalysed by indole-3-glycerol phosphate synthase / phosphoribosylanthranilate isomerase: trpC (BN855_17780).
4) 1-(2-Carboxyphenylamino)-1-deoxy-D-ribulose 5-phosphate <=> Indoleglycerol phosphate. 1-(2-Carboxyphenylamino)-1-deoxy-D-ribulose 5-phosphate <=> Indoleglycerol phosphate + CO2 + H2O (R03508, EC 4.1.1.48). Catalysed by indole-3-glycerol phosphate synthase / phosphoribosylanthranilate isomerase: trpC.
5) Indoleglycerol phosphate <=> L-Tryptophan. L-Serine + Indoleglycerol phosphate <=> L-Tryptophan + D-Glyceraldehyde 3-phosphate + H2O (R02722, EC 4.2.1.20). Catalysed by tryptophan synthase alpha chain: trpA (BN855_17800); tryptophan synthase beta chain: trpB (BN855_17790).

Glyoxylate cycle (module M00012, complete in this genome):
1) Acetyl-CoA + Oxaloacetate <=> Citrate. Citrate + CoA <=> Acetyl-CoA + H2O + Oxaloacetate (R00351, EC 2.3.3.1, 2.3.3.5). Catalysed by citrate synthase: gltA (BN855_7050); 2-methylcitrate synthase: prpC (BN855_3610).
2) Citrate <=> cis-Aconitate. Citrate <=> cis-Aconitate + H2O (R01325, EC 4.2.1.3). Catalysed by aconitate hydratase 2 / 2-methylisocitrate dehydratase: acnB (BN855_1690); aconitate hydratase A / 2-methylisocitrate dehydratase: acnA (BN855_17640).
3) cis-Aconitate <=> Isocitrate. Isocitrate <=> cis-Aconitate + H2O (R01900, EC 4.2.1.3). Catalysed by aconitate hydratase 2 / 2-methylisocitrate dehydratase: acnB; aconitate hydratase A / 2-methylisocitrate dehydratase: acnA.
4) Isocitrate <=> Glyoxylate. Isocitrate <=> Succinate + Glyoxylate (R00479, EC 4.1.3.1). Catalysed by isocitrate/methylisocitrate lyase: BN855_42460.
5) Acetyl-CoA + Glyoxylate <=> (S)-Malate. (S)-Malate + CoA <=> Acetyl-CoA + H2O + Glyoxylate (R00472, EC 2.3.3.9). Catalysed by malate synthase: aceB (BN855_42450).
6) (S)-Malate <=> Oxaloacetate. (S)-Malate + NAD+ <=> Oxaloacetate + NADH + H+ (R00342, EC 1.1.1.37). Catalysed by malate dehydrogenase: mdh (BN855_34360).

Threonine biosynthesis, aspartate => homoserine => threonine (module M00018, complete in this genome):
1) L-Aspartate <=> 4-Phospho-L-aspartate. ATP + L-Aspartate <=> ADP + 4-Phospho-L-aspartate (R00480, EC 2.7.2.4). Catalysed by aspartate kinase: lysC (BN855_42880); bifunctional aspartokinase / homoserine dehydrogenase 1: thrA (BN855_10); bifunctional aspartokinase / homoserine dehydrogenase 2: BN855_41790.
2) 4-Phospho-L-aspartate <=> L-Aspartate 4-semialdehyde. L-Aspartate 4-semialdehyde + Orthophosphate + NADP+ <=> 4-Phospho-L-aspartate + NADPH + H+ (R02291, EC 1.2.1.11). Catalysed by aspartate-semialdehyde dehydrogenase: asd (BN855_36120).
3) L-Aspartate 4-semialdehyde <=> L-Homoserine. L-Homoserine + NAD+ <=> L-Aspartate 4-semialdehyde + NADH + H+ (R01773, EC 1.1.1.3). Catalysed by bifunctional aspartokinase / homoserine dehydrogenase 1: thrA; bifunctional aspartokinase / homoserine dehydrogenase 2: BN855_41790. Alternatively: L-Homoserine + NADP+ <=> L-Aspartate 4-semialdehyde + NADPH + H+ (R01775, EC 1.1.1.3). Catalysed by bifunctional aspartokinase / homoserine dehydrogenase 1: thrA; bifunctional aspartokinase / homoserine dehydrogenase 2: BN855_41790.
4) L-Homoserine <=> O-Phospho-L-homoserine. ATP + L-Homoserine <=> ADP + O-Phospho-L-homoserine (R01771, EC 2.7.1.39). Catalysed by homoserine kinase: thrB (BN855_20).
5) O-Phospho-L-homoserine <=> L-Threonine. O-Phospho-L-homoserine + H2O <=> L-Threonine + Orthophosphate (R01466, EC 4.2.3.1). Catalysed by threonine synthase: thrC (BN855_30).
